AGORA 1.03 Enterococcus gallinarum EG2: Fatty acid synthesis
Organism: Enterococcus gallinarum EG2
114 reactions and 5 genes.

- (R)-3-hydroxy-cis-dodec-5-enoyl-[acyl-carrier protein] => Water + trans-3-cis-5-dodecenoyl-[acyl-carrier protein] in the cytosol. 3-hydroxyacyl-[acyl-carrier-protein] dehydratase (n-C12:1) (EC 4.2.1.61), no gene assigned.
- proton + Nicotinamide adenine dinucleotide - reduced + trans-3-cis-5-dodecenoyl-[acyl-carrier protein] => cis-dodec-5-enoyl-[acyl-carrier protein] (n-C12:1) + Nicotinamide adenine dinucleotide in the cytosol. enoyl-[acyl-carrier-protein] reductase (NADH) (n-C12:1) (EC 1.3.1.9), no gene assigned.
- cis-dodec-5-enoyl-[acyl-carrier protein] (n-C12:1) + proton + Malonyl-[acyl-carrier protein] => 3-oxo-cis-myristol-7-eoyl-[acyl-carrier protein] + acyl carrier protein + carbon dioxide in the cytosol. 3-oxoacyl-[acyl-carrier-protein] synthase (n-C14:1) (EC 2.3.1.41), no gene assigned.
- acyl carrier protein + ATP + octadecanoate (n-C18:0) => AMP + Octadecanoyl-ACP (n-C18:0ACP) + Diphosphate in the cytosol. acyl-[acyl-carrier-protein] synthetase  (n-C18:0) (EC 6.2.1.20), no gene assigned.
- acyl carrier protein + ATP + laurate => AMP + Dodecanoyl-ACP (n-C12:0ACP) + Diphosphate in the cytosol. acyl-[acyl-carrier-protein] synthetase  (n-C12:0) (EC 6.2.1.), no gene assigned.
- Dodecanoyl-ACP (n-C12:0ACP) + proton + Malonyl-[acyl-carrier protein] => 3-Oxotetradecanoyl-[acyl-carrier protein] + acyl carrier protein + carbon dioxide in the cytosol. 3-oxoacyl-[acyl-carrier-protein] synthase (n-C14:0) (EC 2.3.1.86), encoded by (g.2381.peg.2331) and (g.2381.peg.313).
- 3-Oxotetradecanoyl-[acyl-carrier protein] + proton + Nicotinamide adenine dinucleotide phosphate - reduced <=> (R)-3-Hydroxytetradecanoyl-[acyl-carrier protein] + Nicotinamide adenine dinucleotide phosphate in the cytosol. 3-oxoacyl-[acyl-carrier-protein] reductase (n-C14:0) (EC 1.1.1.100, 2.3.1.-, 2.3.1.85), encoded by g.2381.peg.588.
- (R)-3-Hydroxytetradecanoyl-[acyl-carrier protein] => Water + trans-Tetradec-2-enoyl-[acyl-carrier protein] in the cytosol. 3-hydroxyacyl-[acyl-carrier-protein] dehydratase (n-C14:0) (EC 2.3.1.-, 2.3.1.85, 2.3.1.86), no gene assigned.
- proton + Nicotinamide adenine dinucleotide - reduced + trans-Tetradec-2-enoyl-[acyl-carrier protein] => Myristoyl-ACP (n-C14:0ACP) + Nicotinamide adenine dinucleotide in the cytosol. enoyl-[acyl-carrier-protein] reductase (NADH) (n-C14:0) (EC 2.3.1.-), encoded by g.2381.peg.1659.
- proton + Malonyl-[acyl-carrier protein] + Myristoyl-ACP (n-C14:0ACP) => 3-Oxohexadecanoyl-[acyl-carrier protein] + acyl carrier protein + carbon dioxide in the cytosol. 3-oxoacyl-[acyl-carrier-protein] synthase (n-C16:0) (EC 2.3.1.86), encoded by (g.2381.peg.2331) and (g.2381.peg.313).
- 3-Oxohexadecanoyl-[acyl-carrier protein] + proton + Nicotinamide adenine dinucleotide phosphate - reduced <=> R-3-hydroxypalmitoyl-[acyl-carrier protein] + Nicotinamide adenine dinucleotide phosphate in the cytosol. 3-oxoacyl-[acyl-carrier-protein] reductase (n-C16:0) (EC 1.1.1.100, 2.3.1.-, 2.3.1.85), encoded by g.2381.peg.588.
- R-3-hydroxypalmitoyl-[acyl-carrier protein] => Water + trans-Hexadec-2-enoyl-[acyl-carrier protein] in the cytosol. 3-hydroxyacyl-[acyl-carrier-protein] dehydratase (n-C16:0) (EC 2.3.1.-, 2.3.1.85, 2.3.1.86), no gene assigned.
- proton + Nicotinamide adenine dinucleotide - reduced + trans-Hexadec-2-enoyl-[acyl-carrier protein] => Nicotinamide adenine dinucleotide + Palmitoyl-ACP (n-C16:0ACP) in the cytosol. enoyl-[acyl-carrier-protein] reductase (NADH) (n-C16:0) (EC 1.3.1.9), encoded by g.2381.peg.1659.
- proton + Malonyl-[acyl-carrier protein] + Palmitoyl-ACP (n-C16:0ACP) => 3-Oxooctadecanoyl-[acyl-carrier protein] + acyl carrier protein + carbon dioxide in the cytosol. 3-oxoacyl-[acyl-carrier-protein] synthase (n-C18:0) (EC 2.3.1.41), encoded by (g.2381.peg.2331) and (g.2381.peg.313).
- 3-Oxooctadecanoyl-[acyl-carrier protein] + proton + Nicotinamide adenine dinucleotide phosphate - reduced <=> (R)-3-Hydroxyoctadecanoyl-[acyl-carrier protein] + Nicotinamide adenine dinucleotide phosphate in the cytosol. 3-oxoacyl-[acyl-carrier-protein] reductase (n-C18:0) (EC 1.1.1.100), encoded by g.2381.peg.588.
- (R)-3-Hydroxyoctadecanoyl-[acyl-carrier protein] => Water + trans-octadec-2-enoyl-[acyl-carrier protein] in the cytosol. 3-hydroxyacyl-[acyl-carrier-protein] dehydratase (n-C18:0) (EC 2.3.1.-, 4.2.1.-, 4.2.1.61), no gene assigned.
- proton + Nicotinamide adenine dinucleotide - reduced + trans-octadec-2-enoyl-[acyl-carrier protein] => Nicotinamide adenine dinucleotide + Octadecanoyl-ACP (n-C18:0ACP) in the cytosol. enoyl-[acyl-carrier-protein] reductase (NADH) (n-C18:0) (EC 1.3.1.9), encoded by g.2381.peg.1659.
- 2 proton + Malonyl-[acyl-carrier protein] + Myristoyl-ACP (n-C14:0ACP) + Nicotinamide adenine dinucleotide phosphate - reduced => R-3-hydroxypalmitoyl-[acyl-carrier protein] + acyl carrier protein + carbon dioxide + Nicotinamide adenine dinucleotide phosphate in the cytosol. 3-hydroxy-palmetoyl-ACP synthesis, no gene assigned.
- (R)-3-hydroxy-cis-myristol-7-eoyl-[acyl-carrier protein] => Water + trans-3-cis-7-myristoleoyl-[acyl-carrier protein] in the cytosol. 3-hydroxyacyl-[acyl-carrier-protein] dehydratase (n-C14:1) (EC 4.2.1.61), no gene assigned.
- proton + Nicotinamide adenine dinucleotide - reduced + trans-3-cis-7-myristoleoyl-[acyl-carrier protein] => Nicotinamide adenine dinucleotide + cis-tetradec-7-enoyl-[acyl-carrier protein] (n-C14:1) in the cytosol. enoyl-[acyl-carrier-protein] reductase (NADH) (n-C14:1) (EC 1.3.1.9), no gene assigned.
- proton + Malonyl-[acyl-carrier protein] + cis-tetradec-7-enoyl-[acyl-carrier protein] (n-C14:1) => 3-oxo-cis-palm-9-eoyl-[acyl-carrier protein] + acyl carrier protein + carbon dioxide in the cytosol. 3-oxoacyl-[acyl-carrier-protein] synthase (n-C16:1) (EC 2.3.1.41), no gene assigned.
- (R)-3-hydroxy-cis-palm-9-eoyl-[acyl-carrier protein] => Water + trans-3-cis-9-palmitoleoyl-[acyl-carrier protein] in the cytosol. 3-hydroxyacyl-[acyl-carrier-protein] dehydratase (n-C16:1) (EC 4.2.1.61), no gene assigned.
- proton + Nicotinamide adenine dinucleotide - reduced + trans-3-cis-9-palmitoleoyl-[acyl-carrier protein] => cis-hexadec-9-enoyl-[acyl-carrier protein] (n-C16:1) + Nicotinamide adenine dinucleotide in the cytosol. enoyl-[acyl-carrier-protein] reductase (NADH) (n-C16:1) (EC 1.3.1.9), no gene assigned.
- proton + cis-hexadec-9-enoyl-[acyl-carrier protein] (n-C16:1) + Malonyl-[acyl-carrier protein] => 3-oxo-cis-vacc-11-enoyl-[acyl-carrier protein] + acyl carrier protein + carbon dioxide in the cytosol. 3-oxoacyl-[acyl-carrier-protein] synthase (n-C18:1) (EC 2.3.1.179), no gene assigned.
- (R)-3-hydroxy-cis-vacc-11-enoyl-[acyl-carrier protein] => Water + trans-3-cis-11-vacceoyl-[acyl-carrier protein] in the cytosol. 3-hydroxyacyl-[acyl-carrier-protein] dehydratase (n-C18:1) (EC 4.2.1.61), no gene assigned.
- proton + Nicotinamide adenine dinucleotide - reduced + trans-3-cis-11-vacceoyl-[acyl-carrier protein] => Nicotinamide adenine dinucleotide + cis-octadec-11-enoyl-[acyl-carrier protein] (n-C18:1) in the cytosol. enoyl-[acyl-carrier-protein] reductase (NADH) (n-C18:1) (EC 1.3.1.9), no gene assigned.
- cis-dec-3-enoyl-[acyl-carrier protein] (n-C10:1) + proton + Malonyl-[acyl-carrier protein] => 3-oxo-cis-dodec-5-enoyl-[acyl-carrier protein] + acyl carrier protein + carbon dioxide in the cytosol. 3-oxoacyl-[acyl-carrier-protein] synthase (n-C12:1) (EC 2.3.1.41), no gene assigned.
- 2-methylpropionyl-ACP,isobutyryl-ACP + proton + Malonyl-[acyl-carrier protein] => 4-methyl-3-oxo-pentanoyl-ACP + acyl carrier protein + carbon dioxide in the cytosol. 2-methylpropionyl-ACPmalonyl-[acyl-carrier-protein] C-acyltransferase (decarboxylating), encoded by (g.2381.peg.2331) and (g.2381.peg.313).
- 4-methyl-3-oxo-pentanoyl-ACP + proton + Nicotinamide adenine dinucleotide phosphate - reduced <=> 4-methyl-3-hydroxy-pentanoyl-ACP + Nicotinamide adenine dinucleotide phosphate in the cytosol. 4-methyl-3-oxo-pentanoyl-ACPNADP+ oxidoreductase, encoded by g.2381.peg.588.
- 3-methylbutanoyl-ACP,isovaleryl-ACP + proton + Malonyl-[acyl-carrier protein] => 5-methyl-3-oxo-hexanoyl-ACP + acyl carrier protein + carbon dioxide in the cytosol. 3-methylbutanoyl-ACPmalonyl-[acyl-carrier-protein] C-acyltransferase (decarboxylating), encoded by (g.2381.peg.313) and (g.2381.peg.2331).
- 5-methyl-3-oxo-hexanoyl-ACP + proton + Nicotinamide adenine dinucleotide phosphate - reduced <=> 5-methyl-3-hydroxy-hexanoyl-ACP + Nicotinamide adenine dinucleotide phosphate in the cytosol. 5-methyl-3-oxo-hexanoyl-ACPNADP+ oxidoreductase, encoded by g.2381.peg.588.
- 5-methyl-3-hydroxy-hexanoyl-ACP => 5-methyl-trans-hex-2-enoyl-ACP + Water in the cytosol. 5-methyl-3-hydroxy-hexanoyl-ACP hydro-lyase, encoded by unknown gene.
- 5-methyl-trans-hex-2-enoyl-ACP + proton + Nicotinamide adenine dinucleotide - reduced => 5-methyl-hexanoyl-ACP + Nicotinamide adenine dinucleotide in the cytosol. 5-methyl-trans-hex-2-enoyl-ACPNAD+ oxidoreductase (A-specific), encoded by g.2381.peg.1659.
- 5-methyl-hexanoyl-ACP + proton + Malonyl-[acyl-carrier protein] => 7-methyl-3-oxo-octanoyl-ACP + acyl carrier protein + carbon dioxide in the cytosol. 5-methyl-hexanoyl-ACPmalonyl-[acyl-carrier-protein] C-acyltransferase (decarboxylating), encoded by (g.2381.peg.313) and (g.2381.peg.2331).
- 7-methyl-3-oxo-octanoyl-ACP + proton + Nicotinamide adenine dinucleotide phosphate - reduced <=> 7-methyl-3-hydroxy-octanoyl-ACP + Nicotinamide adenine dinucleotide phosphate in the cytosol. 7-methyl-3-oxo-octanoyl-ACPNADP+ oxidoreductase, encoded by g.2381.peg.588.
- 7-methyl-3-hydroxy-octanoyl-ACP => 7-methyl-trans-oct-2-enoyl-ACP + Water in the cytosol. 7-methyl-3-hydroxy-octanoyl-ACP hydro-lyase, encoded by unknown gene.
- 7-methyl-trans-oct-2-enoyl-ACP + proton + Nicotinamide adenine dinucleotide - reduced => 7-methyl-octanoyl-ACP + Nicotinamide adenine dinucleotide in the cytosol. 7-methyl-trans-oct-2-enoyl-ACPNAD+ oxidoreductase (A-specific), encoded by g.2381.peg.1659.
- 7-methyl-octanoyl-ACP + proton + Malonyl-[acyl-carrier protein] => 9-methyl-3-oxo-decanoyl-ACP + acyl carrier protein + carbon dioxide in the cytosol. 7-methyl-octanoyl-ACPmalonyl-[acyl-carrier-protein] C-acyltransferase (decarboxylating), encoded by (g.2381.peg.313) and (g.2381.peg.2331).
- 9-methyl-3-oxo-decanoyl-ACP + proton + Nicotinamide adenine dinucleotide phosphate - reduced <=> 9-methyl-3-hydroxy-decanoyl-ACP + Nicotinamide adenine dinucleotide phosphate in the cytosol. 9-methyl-3-oxo-decanoyl-ACPNADP+ oxidoreductase, encoded by g.2381.peg.588.
- 9-methyl-3-hydroxy-decanoyl-ACP => 9-methyl-trans-dec-2-enoyl-ACP + Water in the cytosol. 9-methyl-3-hydroxy-decanoyl-ACP hydro-lyase, encoded by unknown gene.
- 9-methyl-trans-dec-2-enoyl-ACP + proton + Nicotinamide adenine dinucleotide - reduced => 9-methyl-decanoyl-ACP + Nicotinamide adenine dinucleotide in the cytosol. 9-methyl-trans-dec-2-enoyl-ACPNAD+ oxidoreductase (A-specific), encoded by g.2381.peg.1659.
- 9-methyl-decanoyl-ACP + proton + Malonyl-[acyl-carrier protein] => 11-methyl-3-oxo-dodecanoyl-ACP + acyl carrier protein + carbon dioxide in the cytosol. 9-methyl-decanoyl-ACPmalonyl-[acyl-carrier-protein] C-acyltransferase (decarboxylating), encoded by (g.2381.peg.2331) and (g.2381.peg.313).
- 11-methyl-3-oxo-dodecanoyl-ACP + proton + Nicotinamide adenine dinucleotide phosphate - reduced <=> 11-methyl-3-hydroxy-dodecanoyl-ACP + Nicotinamide adenine dinucleotide phosphate in the cytosol. 11-methyl-3-oxo-dodecanoyl-ACPNADP+ oxidoreductase, encoded by g.2381.peg.588.
- 11-methyl-3-hydroxy-dodecanoyl-ACP => 11-methyl-trans-dodec-2-enoyl-ACP + Water in the cytosol. 11-methyl-3-hydroxy-dodecanoyl-ACP hydro-lyase, encoded by unknown gene.
- 11-methyl-trans-dodec-2-enoyl-ACP + proton + Nicotinamide adenine dinucleotide - reduced => 11-methyl-dodecanoyl-ACP + Nicotinamide adenine dinucleotide in the cytosol. 11-methyl-trans-dodec-2-enoyl-ACPNAD+ oxidoreductase (A-specific), encoded by g.2381.peg.1659.
- 11-methyl-dodecanoyl-ACP + proton + Malonyl-[acyl-carrier protein] => 13-methyl-3-oxo-tetra-decanoyl-ACP + acyl carrier protein + carbon dioxide in the cytosol. 11-methyl-dodecanoyl-ACPmalonyl-[acyl-carrier-protein] C-acyltransferase (decarboxylating), encoded by (g.2381.peg.313) and (g.2381.peg.2331).
- 13-methyl-3-oxo-tetra-decanoyl-ACP + proton + Nicotinamide adenine dinucleotide phosphate - reduced <=> 13-methyl-3-hydroxy-tetra-decanoyl-ACP + Nicotinamide adenine dinucleotide phosphate in the cytosol. 13-methyl-3-oxo-tetra-decanoyl-ACPNADP+ oxidoreductase, encoded by g.2381.peg.588.
- 13-methyl-3-hydroxy-tetra-decanoyl-ACP => 13-methyl-trans-tetra-dec-2-enoyl-ACP + Water in the cytosol. 13-methyl-3-hydroxy-tetra-decanoyl-ACP hydro-lyase, encoded by unknown gene.
- 13-methyl-trans-tetra-dec-2-enoyl-ACP + proton + Nicotinamide adenine dinucleotide - reduced => 13-methyl-tetra-decanoyl-ACP + Nicotinamide adenine dinucleotide in the cytosol. 13-methyl-trans-tetra-dec-2-enoyl-ACPNAD+ oxidoreductase (A-specific), encoded by g.2381.peg.1659.
- 13-methyl-tetra-decanoyl-ACP + proton + Malonyl-[acyl-carrier protein] => 15-methyl-3-oxo-hexa-decanoyl-ACP + acyl carrier protein + carbon dioxide in the cytosol. 13-methyl-tetra-decanoyl-ACPmalonyl-[acyl-carrier-protein] C-acyltransferase (decarboxylating), encoded by (g.2381.peg.313) and (g.2381.peg.2331).
- 15-methyl-3-oxo-hexa-decanoyl-ACP + proton + Nicotinamide adenine dinucleotide phosphate - reduced <=> 15-methyl-3-hydroxy-hexa-decanoyl-ACP + Nicotinamide adenine dinucleotide phosphate in the cytosol. 15-methyl-3-oxo-hexa-decanoyl-ACPNADP+ oxidoreductase, encoded by g.2381.peg.588.
- 15-methyl-3-hydroxy-hexa-decanoyl-ACP => 15-methyl-trans-hexa-dec-2-enoyl-ACP + Water in the cytosol. 15-methyl-3-hydroxy-hexa-decanoyl-ACP hydro-lyase, encoded by unknown gene.
- 15-methyl-trans-hexa-dec-2-enoyl-ACP + proton + Nicotinamide adenine dinucleotide - reduced => 15-methyl-hexa-decanoyl-ACP + Nicotinamide adenine dinucleotide in the cytosol. 15-methyl-trans-hexa-dec-2-enoyl-ACPNAD+ oxidoreductase (A-specific), encoded by g.2381.peg.1659.
- 2-methylbutanoyl-ACP,2-methylbutyryl-ACP + proton + Malonyl-[acyl-carrier protein] => 4-methyl-3-oxo-hexanoyl-ACP + acyl carrier protein + carbon dioxide in the cytosol. 4-methyl-3-oxo-hexanoyl-ACPmalonyl-[acyl-carrier-protein] C-acyltransferase (decarboxylating), encoded by (g.2381.peg.313) and (g.2381.peg.2331).
- 4-methyl-3-oxo-hexanoyl-ACP + proton + Nicotinamide adenine dinucleotide phosphate - reduced <=> 4-methyl-3-hydroxy-hexanoyl-ACP + Nicotinamide adenine dinucleotide phosphate in the cytosol. 4-methyl-3-oxo-hexanoyl-ACPNADP+ oxidoreductase, encoded by g.2381.peg.588.
- 4-methyl-3-hydroxy-hexanoyl-ACP => 4-methyl-trans-hex-2-enoyl-ACP + Water in the cytosol. 4-methyl-3-hydroxy-hexanoyl-ACP hydro-lyase, encoded by unknown gene.
- 4-methyl-trans-hex-2-enoyl-ACP + proton + Nicotinamide adenine dinucleotide - reduced => 4-methyl-hexanoyl-ACP + Nicotinamide adenine dinucleotide in the cytosol. 4-methyl-trans-hex-2-enoyl-ACPNAD+ oxidoreductase (A-specific), encoded by g.2381.peg.1659.
- 4-methyl-hexanoyl-ACP + proton + Malonyl-[acyl-carrier protein] => 6-methyl-3-oxo-octanoyl-ACP + acyl carrier protein + carbon dioxide in the cytosol. 4-methyl-hexanoyl-ACPmalonyl-[acyl-carrier-protein] C-acyltransferase (decarboxylating), encoded by (g.2381.peg.2331) and (g.2381.peg.313).
- 6-methyl-3-oxo-octanoyl-ACP + proton + Nicotinamide adenine dinucleotide phosphate - reduced <=> 6-methyl-3-hydroxy-octanoyl-ACP + Nicotinamide adenine dinucleotide phosphate in the cytosol. 6-methyl-3-oxo-octanoyl-ACPNADP+ oxidoreductase, encoded by g.2381.peg.588.
- 6-methyl-3-hydroxy-octanoyl-ACP => 6-methyl-trans-oct-2-enoyl-ACP + Water in the cytosol. 6-methyl-3-hydroxy-octanoyl-ACP hydro-lyase, encoded by unknown gene.
- 6-methyl-trans-oct-2-enoyl-ACP + proton + Nicotinamide adenine dinucleotide - reduced => 6-methyl-octanoyl-ACP + Nicotinamide adenine dinucleotide in the cytosol. 6-methyl-trans-oct-2-enoyl-ACPNAD+ oxidoreductase (A-specific), encoded by g.2381.peg.1659.
- 6-methyl-octanoyl-ACP + proton + Malonyl-[acyl-carrier protein] => 8-methyl-3-oxo-decanoyl-ACP + acyl carrier protein + carbon dioxide in the cytosol. 6-methyl-octanoyl-ACPmalonyl-[acyl-carrier-protein] C-acyltransferase (decarboxylating), encoded by (g.2381.peg.313) and (g.2381.peg.2331).
- 8-methyl-3-oxo-decanoyl-ACP + proton + Nicotinamide adenine dinucleotide phosphate - reduced <=> 8-methyl-3-hydroxy-decanoyl-ACP + Nicotinamide adenine dinucleotide phosphate in the cytosol. 8-methyl-3-oxo-decanoyl-ACPNADP+ oxidoreductase, encoded by g.2381.peg.588.
- 8-methyl-3-hydroxy-decanoyl-ACP => 8-methyl-trans-dec-2-enoyl-ACP + Water in the cytosol. 8-methyl-3-hydroxy-decanoyl-ACP hydro-lyase, encoded by unknown gene.
- 8-methyl-trans-dec-2-enoyl-ACP + proton + Nicotinamide adenine dinucleotide - reduced => 8-methyl-decanoyl-ACP + Nicotinamide adenine dinucleotide in the cytosol. 8-methyl-trans-dec-2-enoyl-ACPNAD+ oxidoreductase (A-specific), encoded by g.2381.peg.1659.
- 8-methyl-decanoyl-ACP + proton + Malonyl-[acyl-carrier protein] => 10-methyl-3-oxo-dodecanoyl-ACP + acyl carrier protein + carbon dioxide in the cytosol. 8-methyl-decanoyl-ACPmalonyl-[acyl-carrier-protein] C-acyltransferase (decarboxylating), encoded by (g.2381.peg.313) and (g.2381.peg.2331).
- 10-methyl-3-oxo-dodecanoyl-ACP + proton + Nicotinamide adenine dinucleotide phosphate - reduced <=> 10-methyl-3-hydroxy-dodecanoyl-ACP + Nicotinamide adenine dinucleotide phosphate in the cytosol. 10-methyl-3-oxo-dodecanoyl-ACPNADP+ oxidoreductase, encoded by g.2381.peg.588.
- 10-methyl-3-hydroxy-dodecanoyl-ACP => 10-methyl-trans-dodec-2-enoyl-ACP + Water in the cytosol. 10-methyl-3-hydroxy-dodecanoyl-ACP hydro-lyase, encoded by unknown gene.
- 10-methyl-trans-dodec-2-enoyl-ACP + proton + Nicotinamide adenine dinucleotide - reduced => 10-methyl-dodecanoyl-ACP + Nicotinamide adenine dinucleotide in the cytosol. 10-methyl-trans-dodec-2-enoyl-ACPNAD+ oxidoreductase (A-specific), encoded by g.2381.peg.1659.
- 10-methyl-dodecanoyl-ACP + proton + Malonyl-[acyl-carrier protein] => 12-methyl-3-oxo-tetra-decanoyl-ACP + acyl carrier protein + carbon dioxide in the cytosol. 10-methyl-dodecanoyl-ACPmalonyl-[acyl-carrier-protein] C-acyltransferase (decarboxylating), encoded by (g.2381.peg.2331) and (g.2381.peg.313).
- 12-methyl-3-oxo-tetra-decanoyl-ACP + proton + Nicotinamide adenine dinucleotide phosphate - reduced <=> 12-methyl-3-hydroxy-tetra-decanoyl-ACP + Nicotinamide adenine dinucleotide phosphate in the cytosol. 12-methyl-3-oxo-tetra-decanoyl-ACPNADP+ oxidoreductase, encoded by g.2381.peg.588.
- 12-methyl-3-hydroxy-tetra-decanoyl-ACP => 12-methyl-trans-tetra-dec-2-enoyl-ACP + Water in the cytosol. 12-methyl-3-hydroxy-tetra-decanoyl-ACP hydro-lyase, encoded by unknown gene.
- 12-methyl-trans-tetra-dec-2-enoyl-ACP + proton + Nicotinamide adenine dinucleotide - reduced => 12-methyl-tetra-decanoyl-ACP + Nicotinamide adenine dinucleotide in the cytosol. 12-methyl-trans-tetra-dec-2-enoyl-ACPNAD+ oxidoreductase (A-specific), encoded by g.2381.peg.1659.
- 12-methyl-tetra-decanoyl-ACP + proton + Malonyl-[acyl-carrier protein] => 14-methyl-3-oxo-hexa-decanoyl-ACP + acyl carrier protein + carbon dioxide in the cytosol. 12-methyl-tetra-decanoyl-ACPmalonyl-[acyl-carrier-protein] C-acyltransferase (decarboxylating), encoded by (g.2381.peg.313) and (g.2381.peg.2331).
- 14-methyl-3-oxo-hexa-decanoyl-ACP + proton + Nicotinamide adenine dinucleotide phosphate - reduced <=> 14-methyl-3-hydroxy-hexa-decanoyl-ACP + Nicotinamide adenine dinucleotide phosphate in the cytosol. 14-methyl-3-oxo-hexa-decanoyl-ACPNADP+ oxidoreductase, encoded by g.2381.peg.588.
- 14-methyl-3-hydroxy-hexa-decanoyl-ACP => 14-methyl-trans-hexa-dec-2-enoyl-ACP + Water in the cytosol. 14-methyl-3-hydroxy-hexa-decanoyl-ACP hydro-lyase, encoded by unknown gene.
- 14-methyl-trans-hexa-dec-2-enoyl-ACP + proton + Nicotinamide adenine dinucleotide - reduced => 14-methyl-hexa-decanoyl-ACP + Nicotinamide adenine dinucleotide in the cytosol. 14-methyl-trans-hexa-dec-2-enoyl-ACPNAD+ oxidoreductase (A-specific), encoded by g.2381.peg.1659.
- 10-methyl-trans-undec-2-enoyl-ACP + proton + Nicotinamide adenine dinucleotide - reduced => 10-methyl-undecanoyl-ACP + Nicotinamide adenine dinucleotide in the cytosol. 10-methyl-trans-undec-2-enoyl-ACPNAD+ oxidoreductase (A-specific), encoded by g.2381.peg.1659.
- 10-methyl-undecanoyl-ACP + proton + Malonyl-[acyl-carrier protein] => 12-methyl-3-oxo-tridecanoyl-ACP + acyl carrier protein + carbon dioxide in the cytosol. 10-methyl-undecanoyl-ACPmalonyl-[acyl-carrier-protein] C-acyltransferase (decarboxylating), encoded by (g.2381.peg.2331) and (g.2381.peg.313).
- 12-methyl-3-oxo-tridecanoyl-ACP + proton + Nicotinamide adenine dinucleotide phosphate - reduced <=> 12-methyl-3-hydroxy-tridecanoyl-ACP + Nicotinamide adenine dinucleotide phosphate in the cytosol. 12-methyl-3-oxo-tridecanoyl-ACPNADP+ oxidoreductase, encoded by g.2381.peg.588.
- 12-methyl-trans-tridec-2-enoyl-ACP + proton + Nicotinamide adenine dinucleotide - reduced => 12-methyl-tridecanoyl-ACP + Nicotinamide adenine dinucleotide in the cytosol. 12-methyl-trans-tridec-2-enoyl-ACPNAD+ oxidoreductase (A-specific), encoded by g.2381.peg.1659.
- 12-methyl-tridecanoyl-ACP + proton + Malonyl-[acyl-carrier protein] => 14-methyl-3-oxo-pentadecanoyl-ACP + acyl carrier protein + carbon dioxide in the cytosol. 12-methyl-tridecanoyl-ACPmalonyl-[acyl-carrier-protein] C-acyltransferase (decarboxylating), encoded by (g.2381.peg.313) and (g.2381.peg.2331).
- 14-methyl-3-oxo-pentadecanoyl-ACP + proton + Nicotinamide adenine dinucleotide phosphate - reduced <=> 14-methyl-3-hydroxy-pentadecanoyl-ACP + Nicotinamide adenine dinucleotide phosphate in the cytosol. 14-methyl-3-oxo-pentadecanoyl-ACPNADP+ oxidoreductase, encoded by g.2381.peg.588.
- 14-methyl-trans-pentadec-2-enoyl-ACP + proton + Nicotinamide adenine dinucleotide - reduced => 14-methyl-pentadecanoyl-ACP + Nicotinamide adenine dinucleotide in the cytosol. 14-methyl-trans-pentadec-2-enoyl-ACPNAD+ oxidoreductase (A-specific), encoded by g.2381.peg.1659.
- 4-methyl-trans-pent-2-enoyl-ACP + proton + Nicotinamide adenine dinucleotide - reduced => 4-methyl-pentanoyl-ACP + Nicotinamide adenine dinucleotide in the cytosol. 4-methyl-trans-pent-2-enoyl-ACPNAD+ oxidoreductase (A-specific), encoded by g.2381.peg.1659.
- 4-methyl-pentanoyl-ACP + proton + Malonyl-[acyl-carrier protein] => 6-methyl-3-oxo-heptanoyl-ACP + acyl carrier protein + carbon dioxide in the cytosol. 4-methyl-pentanoyl-ACPmalonyl-[acyl-carrier-protein] C-acyltransferase (decarboxylating), encoded by (g.2381.peg.313) and (g.2381.peg.2331).
- 6-methyl-3-oxo-heptanoyl-ACP + proton + Nicotinamide adenine dinucleotide phosphate - reduced <=> 6-methyl-3-hydroxy-heptanoyl-ACP + Nicotinamide adenine dinucleotide phosphate in the cytosol. 6-methyl-3-oxo-heptanoyl-ACPNADP+ oxidoreductase, encoded by g.2381.peg.588.
- 6-methyl-trans-hept-2-enoyl-ACP + proton + Nicotinamide adenine dinucleotide - reduced => 6-methyl-heptanoyl-ACP + Nicotinamide adenine dinucleotide in the cytosol. 6-methyl-trans-hept-2-enoyl-ACPNAD+ oxidoreductase (A-specific), encoded by g.2381.peg.1659.
- 6-methyl-heptanoyl-ACP + proton + Malonyl-[acyl-carrier protein] => 8-methyl-3-oxo-nonanoyl-ACP + acyl carrier protein + carbon dioxide in the cytosol. 6-methyl-heptanoyl-ACPmalonyl-[acyl-carrier-protein] C-acyltransferase (decarboxylating), encoded by (g.2381.peg.2331) and (g.2381.peg.313).
- 8-methyl-3-oxo-nonanoyl-ACP + proton + Nicotinamide adenine dinucleotide phosphate - reduced <=> 8-methyl-3-hydroxy-nonanoyl-ACP + Nicotinamide adenine dinucleotide phosphate in the cytosol. 8-methyl-3-oxo-nonanoyl-ACPNADP+ oxidoreductase, encoded by g.2381.peg.588.
- 8-methyl-trans-non-2-enoyl-ACP + proton + Nicotinamide adenine dinucleotide - reduced => 8-methyl-nonanoyl-ACP + Nicotinamide adenine dinucleotide in the cytosol. 8-methyl-trans-non-2-enoyl-ACPNAD+ oxidoreductase (A-specific), encoded by g.2381.peg.1659.
- 8-methyl-nonanoyl-ACP + proton + Malonyl-[acyl-carrier protein] => 10-methyl-3-oxo-undecanoyl-ACP + acyl carrier protein + carbon dioxide in the cytosol. 8-methyl-nonanoyl-ACPmalonyl-[acyl-carrier-protein] C-acyltransferase (decarboxylating), encoded by (g.2381.peg.2331) and (g.2381.peg.313).
- 10-methyl-3-oxo-undecanoyl-ACP + proton + Nicotinamide adenine dinucleotide phosphate - reduced <=> 10-methyl-3-hydroxy-undecanoyl-ACP + Nicotinamide adenine dinucleotide phosphate in the cytosol. 10-methyl-3-oxo-undecanoyl-ACPNADP+ oxidoreductase, encoded by g.2381.peg.588.
- Acetyl-ACP + proton + Malonyl-[acyl-carrier protein] => acyl carrier protein + Acetoacetyl-ACP + carbon dioxide in the cytosol. beta-ketoacyl-ACP synthase (EC 2.3.1.-, 2.3.1.179, 2.3.1.180), encoded by (g.2381.peg.313) and (g.2381.peg.2331).
- Acetoacetyl-ACP + proton + Nicotinamide adenine dinucleotide phosphate - reduced <=> (3R)-3-Hydroxyacyl-[acyl-carrier protein] + Nicotinamide adenine dinucleotide phosphate in the cytosol. 3-oxoacyl-[acyl-carrier-protein] reductase (n-C4:0) (EC 1.1.1.100), encoded by g.2381.peg.588.
- (3R)-3-Hydroxyacyl-[acyl-carrier protein] => But-2-enoyl-[acyl-carrier protein] + Water in the cytosol. 3-hydroxyacyl-[acyl-carrier-protein] dehydratase (n-C4:0) (EC 4.2.1.58), no gene assigned.
- But-2-enoyl-[acyl-carrier protein] + proton + Nicotinamide adenine dinucleotide - reduced => Butyryl-ACP (n-C4:0ACP) + Nicotinamide adenine dinucleotide in the cytosol. enoyl-[acyl-carrier-protein] reductase (NADH) (n-C4:0) (EC 2.3.1.-), encoded by g.2381.peg.1659.
- Butyryl-ACP (n-C4:0ACP) + proton + Malonyl-[acyl-carrier protein] => 3-Oxohexanoyl-[acyl-carrier protein] + acyl carrier protein + carbon dioxide in the cytosol. 3-oxoacyl-[acyl-carrier-protein] synthase (n-C6:0) (EC 2.3.1.86), encoded by (g.2381.peg.2331) and (g.2381.peg.313).
- 3-Oxohexanoyl-[acyl-carrier protein] + proton + Nicotinamide adenine dinucleotide phosphate - reduced <=> (R)-3-Hydroxyhexanoyl-[acyl-carrier protein] + Nicotinamide adenine dinucleotide phosphate in the cytosol. 3-oxoacyl-[acyl-carrier-protein] reductase (n-C6:0) (EC 1.1.1.100, 2.3.1.-, 2.3.1.85), encoded by g.2381.peg.588.
- (R)-3-Hydroxyhexanoyl-[acyl-carrier protein] => Water + trans-Hex-2-enoyl-[acyl-carrier protein] in the cytosol. 3-hydroxyacyl-[acyl-carrier-protein] dehydratase (n-C6:0) (EC 2.3.1.-, 2.3.1.85, 2.3.1.86), no gene assigned.
- proton + Nicotinamide adenine dinucleotide - reduced + trans-Hex-2-enoyl-[acyl-carrier protein] => Hexanoyl-ACP (n-C6:0ACP) + Nicotinamide adenine dinucleotide in the cytosol. enoyl-[acyl-carrier-protein] reductase (NADH) (n-C6:0) (EC 2.3.1.-), encoded by g.2381.peg.1659.
- proton + Hexanoyl-ACP (n-C6:0ACP) + Malonyl-[acyl-carrier protein] => 3-Oxooctanoyl-[acyl-carrier protein] + acyl carrier protein + carbon dioxide in the cytosol. 3-oxoacyl-[acyl-carrier-protein] synthase (n-C8:0) (EC 2.3.1.86), encoded by (g.2381.peg.313) and (g.2381.peg.2331).
- 3-Oxooctanoyl-[acyl-carrier protein] + proton + Nicotinamide adenine dinucleotide phosphate - reduced <=> (R)-3-Hydroxyoctanoyl-[acyl-carrier protein] + Nicotinamide adenine dinucleotide phosphate in the cytosol. 3-oxoacyl-[acyl-carrier-protein] reductase (n-C8:0) (EC 1.1.1.100, 2.3.1.-, 2.3.1.85), encoded by g.2381.peg.588.
- (R)-3-Hydroxyoctanoyl-[acyl-carrier protein] => Water + trans-Oct-2-enoyl-[acyl-carrier protein] in the cytosol. 3-hydroxyacyl-[acyl-carrier-protein] dehydratase (n-C8:0) (EC 2.3.1.-, 2.3.1.85, 2.3.1.86), no gene assigned.
- proton + Nicotinamide adenine dinucleotide - reduced + trans-Oct-2-enoyl-[acyl-carrier protein] => Nicotinamide adenine dinucleotide + Octanoyl-ACP (n-C8:0ACP) in the cytosol. enoyl-[acyl-carrier-protein] reductase (NADH) (n-C8:0) (EC 2.3.1.-), encoded by g.2381.peg.1659.
- proton + Malonyl-[acyl-carrier protein] + Octanoyl-ACP (n-C8:0ACP) => 3-Oxodecanoyl-[acyl-carrier protein] + acyl carrier protein + carbon dioxide in the cytosol. 3-oxoacyl-[acyl-carrier-protein] synthase (n-C10:0) (EC 2.3.1.86), encoded by (g.2381.peg.313) and (g.2381.peg.2331).
- 3-Oxodecanoyl-[acyl-carrier protein] + proton + Nicotinamide adenine dinucleotide phosphate - reduced <=> (R)-3-Hydroxydecanoyl-[acyl-carrier protein] + Nicotinamide adenine dinucleotide phosphate in the cytosol. 3-oxoacyl-[acyl-carrier-protein] reductase (n-C10:0) (EC 1.1.1.100, 2.3.1.-, 2.3.1.85), encoded by g.2381.peg.588.
- (R)-3-Hydroxydecanoyl-[acyl-carrier protein] => Water + trans-Dec-2-enoyl-[acyl-carrier protein] in the cytosol. 3-hydroxyacyl-[acyl-carrier-protein] dehydratase (n-C10:0) (EC 2.3.1.-, 2.3.1.85, 2.3.1.86), no gene assigned.
- proton + Nicotinamide adenine dinucleotide - reduced + trans-Dec-2-enoyl-[acyl-carrier protein] => Decanoyl-ACP (n-C10:0ACP) + Nicotinamide adenine dinucleotide in the cytosol. enoyl-[acyl-carrier-protein] reductase (NADH) (n-C10:0) (EC 2.3.1.-), encoded by g.2381.peg.1659.
- Decanoyl-ACP (n-C10:0ACP) + proton + Malonyl-[acyl-carrier protein] => 3-Oxododecanoyl-[acyl-carrier protein] + acyl carrier protein + carbon dioxide in the cytosol. 3-oxoacyl-[acyl-carrier-protein] synthase (n-C12:0) (EC 2.3.1.86), encoded by (g.2381.peg.2331) and (g.2381.peg.313).
- 3-Oxododecanoyl-[acyl-carrier protein] + proton + Nicotinamide adenine dinucleotide phosphate - reduced <=> (R)-3-Hydroxydodecanoyl-[acyl-carrier protein] + Nicotinamide adenine dinucleotide phosphate in the cytosol. 3-oxoacyl-[acyl-carrier-protein] reductase (n-C12:0) (EC 1.1.1.100, 2.3.1.-, 2.3.1.85), encoded by g.2381.peg.588.
- (R)-3-Hydroxydodecanoyl-[acyl-carrier protein] => Water + trans-Dodec-2-enoyl-[acyl-carrier protein] in the cytosol. 3-hydroxyacyl-[acyl-carrier-protein] dehydratase (n-C12:0) (EC 2.3.1.-, 2.3.1.85, 2.3.1.86), no gene assigned.
- proton + Nicotinamide adenine dinucleotide - reduced + trans-Dodec-2-enoyl-[acyl-carrier protein] => Dodecanoyl-ACP (n-C12:0ACP) + Nicotinamide adenine dinucleotide in the cytosol. enoyl-[acyl-carrier-protein] reductase (NADH) (n-C12:0) (EC 2.3.1.-), encoded by g.2381.peg.1659.
- arachidyl coenzyme A + Water <=> arachidate + Coenzyme A + proton in the cytosol. Palmitoyl Coenzyme A Hydrolase, encoded by g.2381.peg.1973.

Genes: g.2381.peg.588, g.2381.peg.313, g.2381.peg.2331, g.2381.peg.1659, g.2381.peg.1973